Arachidonic acid metabolism in Saccharomyces cerevisiae S288C
Subsystem of The Consensus Genome-Scale Metabolic Model of Yeast (hongzhonglu/digital_cell_course), a genome-scale metabolic model of Saccharomyces cerevisiae S288C. It holds 6 reactions and 1 gene.

1. leukotriene A4 hydrolase (r_0703), EC 3.3.2.6
   H2O + leukotriene A4 <-> (5S,6S)-di-HETE  (cytoplasm)
   Genes: LAP2 [YNL045W]
   Evidence: PMID 11601994

2. leukotriene A4 hydrolase (r_0704), EC 3.3.2.6
   H2O + leukotriene A4 <-> (5S,6S)-di-HETE  (nucleus)
   Genes: LAP2 [YNL045W]
   Evidence: PMID 11601994

3. leukotriene A4 hydrolase (r_0705), EC 3.3.2.6
   H2O + leukotriene A4 <-> Delta(6)-trans,Delta(8)-cis-leukotriene B4  (cytoplasm)
   Genes: LAP2 [YNL045W]
   Evidence: PMID 11601994

4. leukotriene A4 hydrolase (r_0706), EC 3.3.2.6
   H2O + leukotriene A4 <-> Delta(6)-trans,Delta(8)-cis-leukotriene B4  (nucleus)
   Genes: LAP2 [YNL045W]
   Evidence: PMID 11601994

5. leukotriene A4 hydrolase (r_0707), EC 3.3.2.6
   H2O + leukotriene A4 <-> leukotriene B4  (cytoplasm)
   Genes: LAP2 [YNL045W]
   Evidence: PMID 11601994

6. leukotriene A4 hydrolase (r_0708), EC 3.3.2.6
   H2O + leukotriene A4 <-> leukotriene B4  (nucleus)
   Genes: LAP2 [YNL045W]
   Evidence: PMID 11601994